One subsystem of AGORA2 Salmonella enterica subsp enterica serovar Paratyphi A str GXS2268, a genome-scale metabolic model of Salmonella enterica subsp enterica serovar Paratyphi A str GXS2268, version 2.01: 189 reactions and 24 genes (part 1 of 2).

1. 14-methyl-hexa-decanoyl-ACP[acyl-carrier-protein] transferase, EC 2.3.1.180
   14-methyl-hexa-decanoyl-ACP + CoA ⇌ acyl carrier protein + fa12coa,Anteiso-C17:0 CoA Anteisoheptadecanoyl-CoA  (cytosol)
   Genes: GXSPA_RS14260

2. 2-methylbutanoyl-CoA[acyl-carrier-protein] transferase, EC 2.3.1.180
   2-methylbutanoyl-CoA(4-) + acyl carrier protein ⇌ 2-methylbutanoyl-ACP,2-methylbutyryl-ACP + CoA  (cytosol)
   Genes: GXSPA_RS14260

3. 12-methyl-tetra-decanoyl-ACP[acyl-carrier-protein] transferase, EC 2.3.1.180
   12-methyl-tetra-decanoyl-ACP + CoA ⇌ acyl carrier protein + fa4coa,Anteiso-C15:0 CoA Anteisopentadecanoyl-CoA  (cytosol)
   Genes: GXSPA_RS14260

4. 2-methylpropionyl-CoA[acyl-carrier-protein] transferase, EC 2.3.1.180
   acyl carrier protein + isobutyryl-CoA(4-) ⇌ 2-methylpropionyl-ACP,isobutyryl-ACP + CoA  (cytosol)
   Genes: GXSPA_RS14260

5. 14-methyl-pentadecanoyl-ACP[acyl-carrier-protein] transferase, EC 2.3.1.180
   14-methyl-pentadecanoyl-ACP + CoA ⇌ acyl carrier protein + fa6coa,Iso-C16:0 CoA Isohexadecanoyl-CoA  (cytosol)
   Genes: GXSPA_RS14260

6. 15-methyl-hexa-decanoyl-ACP[acyl-carrier-protein] transferase, EC 2.3.1.180
   15-methyl-hexa-decanoyl-ACP + CoA ⇌ acyl carrier protein + fa11coa, Iso-C17:0 CoA Isoheptadecanoyl-CoA  (cytosol)
   Genes: GXSPA_RS14260

7. 13-methyl-tetra-decanoyl-ACP[acyl-carrier-protein] transferase, EC 2.3.1.180
   13-methyl-tetra-decanoyl-ACP + CoA ⇌ acyl carrier protein + fa3coa,Iso-C15:0 CoA Isopentadecanoyl-CoA  (cytosol)
   Genes: GXSPA_RS14260

8. 12-methyl-tridecanoyl-ACP[acyl-carrier-protein] transferase, EC 2.3.1.180
   12-methyl-tridecanoyl-ACP + CoA ⇌ acyl carrier protein + fa1coa,Iso-C14:0 CoA Isotetradecanoyl-CoA  (cytosol)
   Genes: GXSPA_RS14260

9. 3-methylbutanoyl-CoA[acyl-carrier-protein] transferase, EC 2.3.1.180
   acyl carrier protein + Isovaleryl-CoA ⇌ 3-methylbutanoyl-ACP,isovaleryl-ACP + CoA  (cytosol)
   Genes: GXSPA_RS14260

10. hexadecanoyl-ACP[acyl-carrier-protein] transferase, EC 2.3.1.180
   CoA + Palmitoyl-ACP (n-C16:0ACP) ⇌ acyl carrier protein + Palmitoyl-CoA (n-C16:0CoA)  (cytosol)
   Genes: GXSPA_RS14260

11. stearyl-ACP[acyl-carrier-protein] transferase, EC 2.3.1.180
   CoA + Octadecanoyl-ACP (n-C18:0ACP) ⇌ acyl carrier protein + Stearoyl-CoA (n-C18:0CoA)  (cytosol)
   Genes: GXSPA_RS14260

12. tetradecanoyl-ACP[acyl-carrier-protein] transferase, EC 2.3.1.180
   CoA + Myristoyl-ACP (n-C14:0ACP) ⇌ acyl carrier protein + Tetradecanoyl-CoA (n-C14:0CoA)  (cytosol)
   Genes: GXSPA_RS14260

13. myristoyl-1-acylglycerol-3-phosphate O-acyltransferase, EC 2.3.1.51
   1-tetradecanoyl-sn-glycerol 3-phosphate + Tetradecanoyl-CoA (n-C14:0CoA) → CoA + 1,2-ditetradecanoyl-sn-glycerol 3-phosphate  (cytosol)
   Genes: GXSPA_RS20600

14. CDP-diacylglycerol synthetase (n-C14:0), EC 2.7.7.41
   CTP + H+ + 1,2-ditetradecanoyl-sn-glycerol 3-phosphate → CDP-1,2-ditetradecanoylglycerol + Diphosphate  (cytosol)
   Genes: GXSPA_RS07940

15. CDP-Diacylglycerol pyrophostatase (n-C14:0), EC 3.6.1.26
   CDP-1,2-ditetradecanoylglycerol + H2O → CMP + 2 H+ + 1,2-ditetradecanoyl-sn-glycerol 3-phosphate  (cytosol)
   Genes: GXSPA_RS24440

16. Phosphatidylglycerol synthase (n-C14:0), EC 2.7.8.5
   CDP-1,2-ditetradecanoylglycerol + Glycerol 3-phosphate → CMP + H+ + Phosphatidylglycerophosphate (ditetradecanoyl, n-C14:0)  (cytosol)
   Genes: GXSPA_RS10995

17. phosphatidylglycerol phosphate phosphatase (n-C14:0), EC 3.1.3.27
   H2O + Phosphatidylglycerophosphate (ditetradecanoyl, n-C14:0) → Phosphatidylglycerol (ditetradecanoyl, n-C14:0) + phosphate  (cytosol)
   Genes: GXSPA_RS17175 or GXSPA_RS12070

18. myristoyl-cardiolipin synthase, EC 2.7.8.-
   2 Phosphatidylglycerol (ditetradecanoyl, n-C14:0) ⇌ cardiolipin (tetratetradecanoyl, n-C14:0) + Glycerol  (cytosol)
   Genes: GXSPA_RS11935 or GXSPA_RS15550

19. palmitoyl-cardiolipin synthase, EC 2.7.8.-
   2 Phosphatidylglycerol (dihexadecanoyl, n-C16:0) ⇌ cardiolipin (tetrahexadecanoyl, n-C16:0) + Glycerol  (cytosol)
   Genes: GXSPA_RS11935 or GXSPA_RS15550

20. stearoyl-cardiolipin synthase, EC 2.7.8.-
   2 Phosphatidylglycerol (dioctadecanoyl, n-C18:0) ⇌ cardiolipin (tetraoctadecanoyl, n-C18:0) + Glycerol  (cytosol)
   Genes: GXSPA_RS15550 or GXSPA_RS11935

21. anteisopentadecanoyl-cardiolipin synthase, EC 2.7.8.-
   2 Phosphatidylglycerol (12-methyl-tetradecanoyl, anteiso-C15) ⇌ cardiolipin (12-methyl-tetradecanoyl, anteiso-C15) + Glycerol  (cytosol)
   Genes: GXSPA_RS15550 or GXSPA_RS11935

22. anteisoheptadecanoyl-cardiolipin synthase, EC 2.7.8.-
   2 Phosphatidylglycerol (14-methyl-hexadecanoyl, anteiso-C17) ⇌ cardiolipin (14-methyl-hexadecanoyl, anteiso-C17) + Glycerol  (cytosol)
   Genes: GXSPA_RS15550 or GXSPA_RS11935

23. isotetradecanoyl-cardiolipin synthase, EC 2.7.8.-
   2 Phosphatidylglycerol (12-methyltridecanoyl, iso-C14) ⇌ cardiolipin (12-methyl-tridecanoyl, iso-C14) + Glycerol  (cytosol)
   Genes: GXSPA_RS15550 or GXSPA_RS11935

24. isopentadecanoyl-cardiolipin synthase, EC 2.7.8.-
   2 Phosphatidylglycerol (13-methyltetradecanoyl, iso-C15) ⇌ cardiolipin (13-methyl-tetradecanoyl, iso-C15) + Glycerol  (cytosol)
   Genes: GXSPA_RS11935 or GXSPA_RS15550

25. isohexadecanoyl-cardiolipin synthase, EC 2.7.8.-
   2 Phosphatidylglycerol (14-methylpentadecanoyl, iso-C16) ⇌ cardiolipin (14-methyl-pentadecanoyl, iso-C16) + Glycerol  (cytosol)
   Genes: GXSPA_RS11935 or GXSPA_RS15550

26. isoheptadecanoyl-cardiolipin synthase, EC 2.7.8.-
   2 Phosphatidylglycerol (15-methyl-hexadecanoyl, iso-C17) ⇌ cardiolipin (15-methyl-hexadecanoyl, iso-C17) + Glycerol  (cytosol)
   Genes: GXSPA_RS11935 or GXSPA_RS15550

27. Glycerol dehydrogenase, EC 1.1.1.6
   Glycerol + NAD+ → glycerone + H+ + NADH  (cytosol)
   Genes: GXSPA_RS16380 or GXSPA_RS24650

28. Glycerol Kinase, EC 2.7.1.30
   ATP + Glycerol → ADP + Glycerol 3-phosphate + H+  (cytosol)
   Genes: GXSPA_RS24530

29. glycerol-3-phosphate acyltransferase (C12:0), EC 2.3.1.15
   Dodecanoyl-ACP (n-C12:0ACP) + Glycerol 3-phosphate → 1-acyl-sn-glycerol 3-phosphate(2-) + acyl carrier protein  (cytosol)
   Genes: GXSPA_RS25045 or (unknown gene and GXSPA_RS20765)

30. 1-tetradecanoyl-sn-glycerol 3-phosphate O-acyltransferase (n-C12:0), EC 2.3.1.51
   1-acyl-sn-glycerol 3-phosphate(2-) + Dodecanoyl-ACP (n-C12:0ACP) → acyl carrier protein + 1,2-didodecanoyl-sn-glycerol 3-phosphate  (cytosol)
   Genes: GXSPA_RS20600

31. CDP-diacylglycerol synthetase (n-C12:0), EC 2.7.7.41
   CTP + H+ + 1,2-didodecanoyl-sn-glycerol 3-phosphate → CDP-1,2-didodecanoylglycerol + Diphosphate  (cytosol)
   Genes: GXSPA_RS07940

32. CDP-Diacylglycerol pyrophostatase (n-C12:0), EC 3.6.1.26
   CDP-1,2-didodecanoylglycerol + H2O → CMP + 2 H+ + 1,2-didodecanoyl-sn-glycerol 3-phosphate  (cytosol)
   Genes: GXSPA_RS24440

33. Phosphatidylglycerol synthase (n-C12:0), EC 2.7.8.5
   CDP-1,2-didodecanoylglycerol + Glycerol 3-phosphate → CMP + H+ + Phosphatidylglycerophosphate (didodecanoyl, n-C12:0)  (cytosol)
   Genes: GXSPA_RS10995

34. phosphatidylglycerol phosphate phosphatase (n-C14:0), EC 3.1.3.27
   H2O + Phosphatidylglycerophosphate (didodecanoyl, n-C12:0) → Phosphatidylglycerol (didodecanoyl, n-C12:0) + phosphate  (cytosol)
   Genes: GXSPA_RS17175 or GXSPA_RS12070

35. Phosphatidylserine syntase (n-C12:0), EC 2.7.8.8
   CDP-1,2-didodecanoylglycerol + L-serine → CMP + H+ + phosphatidylserine (didodecanoyl, n-C12:0)  (cytosol)
   Genes: GXSPA_RS08085

36. Phosphatidylserine decarboxylase (n-C12:0), EC 4.1.1.65
   H+ + phosphatidylserine (didodecanoyl, n-C12:0) → CO2 + phosphatidylethanolamine (didodecanoyl, n-C12:0)  (cytosol)
   Genes: GXSPA_RS25565

37. Lysophospholipase L1 (2-acylglycerophosphotidate, n-C12:0), EC 3.1.1.5
   1-acyl-sn-glycerol 3-phosphate(2-) + H2O → laurate + Glycerol 3-phosphate + H+  (cytosol)
   Genes: GXSPA_RS23965

38. glycerol-3-phosphate acyltransferase (C14:0), EC 2.3.1.15
   Glycerol 3-phosphate + Myristoyl-ACP (n-C14:0ACP) → 1-tetradecanoyl-sn-glycerol 3-phosphate + acyl carrier protein  (cytosol)
   Genes: GXSPA_RS25045 or (unknown gene and GXSPA_RS20765)

39. 1-tetradecanoyl-sn-glycerol 3-phosphate O-acyltransferase (n-C14:0), EC 2.3.1.51
   1-tetradecanoyl-sn-glycerol 3-phosphate + Myristoyl-ACP (n-C14:0ACP) → acyl carrier protein + 1,2-ditetradecanoyl-sn-glycerol 3-phosphate  (cytosol)
   Genes: GXSPA_RS20600

40. Lysophospholipase L1 (2-acylglycerophosphotidate, n-C14:0), EC 3.1.1.5
   1-tetradecanoyl-sn-glycerol 3-phosphate + H2O → Glycerol 3-phosphate + H+ + tetradecanoate (n-C14:0)  (cytosol)
   Genes: GXSPA_RS23965

41. glycerol-3-phosphate acyltransferase (C14:1), EC 2.3.1.15
   Glycerol 3-phosphate + cis-tetradec-7-enoyl-[acyl-carrier protein] (n-C14:1) → 1-tetradec-7-enoyl-sn-glycerol 3-phosphate + acyl carrier protein  (cytosol)
   Genes: GXSPA_RS25045 or (unknown gene and GXSPA_RS20765)

42. 1-tetradec-7-enoyl-sn-glycerol 3-phosphate O-acyltransferase (n-C14:1), EC 2.3.1.51
   1-tetradec-7-enoyl-sn-glycerol 3-phosphate + cis-tetradec-7-enoyl-[acyl-carrier protein] (n-C14:1) → acyl carrier protein + 1,2-ditetradec-7-enoyl-sn-glycerol 3-phosphate  (cytosol)
   Genes: GXSPA_RS20600

43. CDP-diacylglycerol synthetase (n-C14:1), EC 2.7.7.41
   CTP + H+ + 1,2-ditetradec-7-enoyl-sn-glycerol 3-phosphate → CDP-1,2-ditetradec-7-enoylglycerol + Diphosphate  (cytosol)
   Genes: GXSPA_RS07940

44. CDP-Diacylglycerol pyrophostatase (n-C14:1), EC 3.6.1.26
   CDP-1,2-ditetradec-7-enoylglycerol + H2O → CMP + 2 H+ + 1,2-ditetradec-7-enoyl-sn-glycerol 3-phosphate  (cytosol)
   Genes: GXSPA_RS24440

45. Phosphatidylglycerol synthase (n-C14:1), EC 2.7.8.5
   CDP-1,2-ditetradec-7-enoylglycerol + Glycerol 3-phosphate → CMP + H+ + Phosphatidylglycerophosphate (ditetradec-7-enoyl, n-C14:1)  (cytosol)
   Genes: GXSPA_RS10995

46. phosphatidylglycerol phosphate phosphatase (n-C14:1), EC 3.1.3.27
   H2O + Phosphatidylglycerophosphate (ditetradec-7-enoyl, n-C14:1) → Phosphatidylglycerol (ditetradec-7-enoyl, n-C14:1) + phosphate  (cytosol)
   Genes: GXSPA_RS17175 or GXSPA_RS12070

47. Phosphatidylserine syntase (n-C14:1), EC 2.7.8.8
   CDP-1,2-ditetradec-7-enoylglycerol + L-serine → CMP + H+ + phosphatidylserine (ditetradec-7-enoyl, n-C14:1)  (cytosol)
   Genes: GXSPA_RS08085

48. Phosphatidylserine decarboxylase (n-C14:1), EC 4.1.1.65
   H+ + phosphatidylserine (ditetradec-7-enoyl, n-C14:1) → CO2 + phosphatidylethanolamine (ditetradec-7-enoyl, n-C14:1)  (cytosol)
   Genes: GXSPA_RS25565

49. Lysophospholipase L1 (2-acylglycerophosphotidate, n-C14:1), EC 3.1.1.5
   1-tetradec-7-enoyl-sn-glycerol 3-phosphate + H2O → Glycerol 3-phosphate + H+ + tetradecenoate (n-C14:1)  (cytosol)
   Genes: GXSPA_RS23965

50. glycerol-3-phosphate acyltransferase (C16:0), EC 2.3.1.15
   Glycerol 3-phosphate + Palmitoyl-ACP (n-C16:0ACP) → 1-hexadecanoyl-sn-glycerol 3-phosphate + acyl carrier protein  (cytosol)
   Genes: GXSPA_RS25045 or (unknown gene and GXSPA_RS20765)

51. palmitoyl-1-acylglycerol-3-phosphate O-acyltransferase, EC 2.3.1.51
   1-hexadecanoyl-sn-glycerol 3-phosphate + Palmitoyl-CoA (n-C16:0CoA) → CoA + 1,2-dihexadecanoyl-sn-glycerol 3-phosphate  (cytosol)
   Genes: GXSPA_RS20600

52. CDP-diacylglycerol synthetase (n-C16:0), EC 2.7.7.41
   CTP + H+ + 1,2-dihexadecanoyl-sn-glycerol 3-phosphate → CDP-1,2-dihexadecanoylglycerol + Diphosphate  (cytosol)
   Genes: GXSPA_RS07940

53. CDP-Diacylglycerol pyrophostatase (n-C16:0), EC 3.6.1.26
   CDP-1,2-dihexadecanoylglycerol + H2O → CMP + 2 H+ + 1,2-dihexadecanoyl-sn-glycerol 3-phosphate  (cytosol)
   Genes: GXSPA_RS24440

54. Phosphatidylglycerol synthase (n-C16:0), EC 2.7.8.5
   CDP-1,2-dihexadecanoylglycerol + Glycerol 3-phosphate → CMP + H+ + Phosphatidylglycerophosphate (dihexadecanoyl, n-C16:0)  (cytosol)
   Genes: GXSPA_RS10995

55. phosphatidylglycerol phosphate phosphatase (n-C16:0), EC 3.1.3.27
   H2O + Phosphatidylglycerophosphate (dihexadecanoyl, n-C16:0) → Phosphatidylglycerol (dihexadecanoyl, n-C16:0) + phosphate  (cytosol)
   Genes: GXSPA_RS17175 or GXSPA_RS12070

56. Phosphatidylserine syntase (n-C16:0), EC 2.7.8.8
   CDP-1,2-dihexadecanoylglycerol + L-serine → CMP + H+ + phosphatidylserine (dihexadecanoyl, n-C16:0)  (cytosol)
   Genes: GXSPA_RS08085

57. Phosphatidylserine decarboxylase (n-C16:0), EC 4.1.1.65
   H+ + phosphatidylserine (dihexadecanoyl, n-C16:0) → CO2 + phosphatidylethanolamine (dihexadecanoyl, n-C16:0)  (cytosol)
   Genes: GXSPA_RS25565

58. 1-hexadecanoyl-sn-glycerol 3-phosphate O-acyltransferase (n-C16:0), EC 2.3.1.51
   1-hexadecanoyl-sn-glycerol 3-phosphate + Palmitoyl-ACP (n-C16:0ACP) → acyl carrier protein + 1,2-dihexadecanoyl-sn-glycerol 3-phosphate  (cytosol)
   Genes: GXSPA_RS20600

59. Lysophospholipase L1 (2-acylglycerophosphotidate, n-C16:0), EC 3.1.1.5
   1-hexadecanoyl-sn-glycerol 3-phosphate + H2O → Glycerol 3-phosphate + H+ + Hexadecanoate (n-C16:0)  (cytosol)
   Genes: GXSPA_RS23965

60. glycerol-3-phosphate acyltransferase (C16:1), EC 2.3.1.15
   Glycerol 3-phosphate + cis-hexadec-9-enoyl-[acyl-carrier protein] (n-C16:1) → 1-hexadec-9-enoyl-sn-glycerol 3-phosphate + acyl carrier protein  (cytosol)
   Genes: GXSPA_RS25045 or (GXSPA_RS20765 and unknown gene)

61. 1-hexadec-7-enoyl-sn-glycerol 3-phosphate O-acyltransferase (n-C16:1), EC 2.3.1.51
   1-hexadec-9-enoyl-sn-glycerol 3-phosphate + cis-hexadec-9-enoyl-[acyl-carrier protein] (n-C16:1) → acyl carrier protein + 1,2-dihexadec-9-enoyl-sn-glycerol 3-phosphate  (cytosol)
   Genes: GXSPA_RS20600

62. CDP-diacylglycerol synthetase (n-C16:1), EC 2.7.7.41
   CTP + H+ + 1,2-dihexadec-9-enoyl-sn-glycerol 3-phosphate → CDP-1,2-dihexadec-9-enoylglycerol + Diphosphate  (cytosol)
   Genes: GXSPA_RS07940

63. CDP-Diacylglycerol pyrophostatase (n-C16:1), EC 3.6.1.26
   CDP-1,2-dihexadec-9-enoylglycerol + H2O → CMP + 2 H+ + 1,2-dihexadec-9-enoyl-sn-glycerol 3-phosphate  (cytosol)
   Genes: GXSPA_RS24440

64. Phosphatidylglycerol synthase (n-C16:1), EC 2.7.8.5
   CDP-1,2-dihexadec-9-enoylglycerol + Glycerol 3-phosphate → CMP + H+ + Phosphatidylglycerophosphate (dihexadec-9-enoyl, n-C16:1)  (cytosol)
   Genes: GXSPA_RS10995

65. phosphatidylglycerol phosphate phosphatase (n-C16:1), EC 3.1.3.27
   H2O + Phosphatidylglycerophosphate (dihexadec-9-enoyl, n-C16:1) → Phosphatidylglycerol (dihexadec-9-enoyl, n-C16:1) + phosphate  (cytosol)
   Genes: GXSPA_RS17175 or GXSPA_RS12070

66. Phosphatidylserine syntase (n-C16:1), EC 2.7.8.8
   CDP-1,2-dihexadec-9-enoylglycerol + L-serine → CMP + H+ + phosphatidylserine (dihexadec-9-enoyl, n-C16:1)  (cytosol)
   Genes: GXSPA_RS08085

67. Phosphatidylserine decarboxylase (n-C16:1), EC 4.1.1.65
   H+ + phosphatidylserine (dihexadec-9-enoyl, n-C16:1) → CO2 + phosphatidylethanolamine (dihexadec-9enoyl, n-C16:1)  (cytosol)
   Genes: GXSPA_RS25565

68. Lysophospholipase L1 (2-acylglycerophosphotidate, n-C16:1), EC 3.1.1.5
   1-hexadec-9-enoyl-sn-glycerol 3-phosphate + H2O → Glycerol 3-phosphate + H+ + Hexadecenoate (n-C16:1)  (cytosol)
   Genes: GXSPA_RS23965

69. glycerol-3-phosphate acyltransferase (C18:0), EC 2.3.1.15
   Glycerol 3-phosphate + Octadecanoyl-ACP (n-C18:0ACP) → 1-octadecanoyl-sn-glycerol 3-phosphate + acyl carrier protein  (cytosol)
   Genes: GXSPA_RS25045 or (unknown gene and GXSPA_RS20765)

70. stearoyl-1-acylglycerol-3-phosphate O-acyltransferase, EC 2.3.1.51
   1-octadecanoyl-sn-glycerol 3-phosphate + Stearoyl-CoA (n-C18:0CoA) → CoA + 1,2-dioctadecanoyl-sn-glycerol 3-phosphate  (cytosol)
   Genes: GXSPA_RS20600

71. CDP-diacylglycerol synthetase (n-C18:0), EC 2.7.7.41
   CTP + H+ + 1,2-dioctadecanoyl-sn-glycerol 3-phosphate → CDP-1,2-dioctadecanoylglycerol + Diphosphate  (cytosol)
   Genes: GXSPA_RS07940

72. CDP-Diacylglycerol pyrophostatase (n-C18:0), EC 3.6.1.26
   CDP-1,2-dioctadecanoylglycerol + H2O → CMP + 2 H+ + 1,2-dioctadecanoyl-sn-glycerol 3-phosphate  (cytosol)
   Genes: GXSPA_RS24440

73. Phosphatidylglycerol synthase (n-C18:0), EC 2.7.8.5
   CDP-1,2-dioctadecanoylglycerol + Glycerol 3-phosphate → CMP + H+ + Phosphatidylglycerophosphate (dioctadecanoyl, n-C18:0)  (cytosol)
   Genes: GXSPA_RS10995

74. phosphatidylglycerol phosphate phosphatase (n-C18:0), EC 3.1.3.27
   H2O + Phosphatidylglycerophosphate (dioctadecanoyl, n-C18:0) → Phosphatidylglycerol (dioctadecanoyl, n-C18:0) + phosphate  (cytosol)
   Genes: GXSPA_RS17175 or GXSPA_RS12070

75. Phosphatidylserine syntase (n-C18:0), EC 2.7.8.8
   CDP-1,2-dioctadecanoylglycerol + L-serine → CMP + H+ + phosphatidylserine (dioctadecanoyl, n-C18:0)  (cytosol)
   Genes: GXSPA_RS08085

76. Phosphatidylserine decarboxylase (n-C18:0), EC 4.1.1.65
   H+ + phosphatidylserine (dioctadecanoyl, n-C18:0) → CO2 + phosphatidylethanolamine (dioctadecanoyl, n-C18:0)  (cytosol)
   Genes: GXSPA_RS25565

77. 1-octadecanoyl-sn-glycerol 3-phosphate O-acyltransferase (n-C18:0), EC 2.3.1.51
   1-octadecanoyl-sn-glycerol 3-phosphate + Octadecanoyl-ACP (n-C18:0ACP) → acyl carrier protein + 1,2-dioctadecanoyl-sn-glycerol 3-phosphate  (cytosol)
   Genes: GXSPA_RS20600

78. Lysophospholipase L1 (2-acylglycerophosphotidate, n-C18:0), EC 3.1.1.5
   1-octadecanoyl-sn-glycerol 3-phosphate + H2O → Glycerol 3-phosphate + H+ + octadecanoate (n-C18:0)  (cytosol)
   Genes: GXSPA_RS23965

79. glycerol-3-phosphate acyltransferase (C18:1), EC 2.3.1.15
   Glycerol 3-phosphate + cis-octadec-11-enoyl-[acyl-carrier protein] (n-C18:1) → 1-octadec-11-enoyl-sn-glycerol 3-phosphate + acyl carrier protein  (cytosol)
   Genes: GXSPA_RS25045 or (GXSPA_RS20765 and unknown gene)

80. 1-octadec-7-enoyl-sn-glycerol 3-phosphate O-acyltransferase (n-C18:1), EC 2.3.1.51
   1-octadec-11-enoyl-sn-glycerol 3-phosphate + cis-octadec-11-enoyl-[acyl-carrier protein] (n-C18:1) → acyl carrier protein + 1,2-dioctadec-11-enoyl-sn-glycerol 3-phosphate  (cytosol)
   Genes: GXSPA_RS20600

81. CDP-diacylglycerol synthetase (n-C18:1), EC 2.7.7.41
   CTP + H+ + 1,2-dioctadec-11-enoyl-sn-glycerol 3-phosphate → CDP-1,2-dioctadec-11-enoylglycerol + Diphosphate  (cytosol)
   Genes: GXSPA_RS07940

82. CDP-Diacylglycerol pyrophostatase (n-C18:1), EC 3.6.1.26
   CDP-1,2-dioctadec-11-enoylglycerol + H2O → CMP + 2 H+ + 1,2-dioctadec-11-enoyl-sn-glycerol 3-phosphate  (cytosol)
   Genes: GXSPA_RS24440

83. Phosphatidylglycerol synthase (n-C18:1), EC 2.7.8.5
   CDP-1,2-dioctadec-11-enoylglycerol + Glycerol 3-phosphate → CMP + H+ + Phosphatidylglycerophosphate (dioctadec-11-enoyl, n-C18:1)  (cytosol)
   Genes: GXSPA_RS10995

84. phosphatidylglycerol phosphate phosphatase (n-C18:1), EC 3.1.3.27
   H2O + Phosphatidylglycerophosphate (dioctadec-11-enoyl, n-C18:1) → Phosphatidylglycerol (dioctadec-11-enoyl, n-C18:1) + phosphate  (cytosol)
   Genes: GXSPA_RS17175 or GXSPA_RS12070

85. Phosphatidylserine syntase (n-C18:1), EC 2.7.8.8
   CDP-1,2-dioctadec-11-enoylglycerol + L-serine → CMP + H+ + phosphatidylserine (dioctadec-11-enoyl, n-C18:1)  (cytosol)
   Genes: GXSPA_RS08085

86. Phosphatidylserine decarboxylase (n-C18:1), EC 4.1.1.65
   H+ + phosphatidylserine (dioctadec-11-enoyl, n-C18:1) → CO2 + phosphatidylethanolamine (dioctadec-11-enoyl, n-C18:1)  (cytosol)
   Genes: GXSPA_RS25565

87. Lysophospholipase L1 (2-acylglycerophosphotidate, n-C18:1), EC 3.1.1.5
   1-octadec-11-enoyl-sn-glycerol 3-phosphate + H2O → Glycerol 3-phosphate + H+ + octadecenoate (n-C18:1)  (cytosol)
   Genes: GXSPA_RS23965

88. anteisopentadecanoyl-glycerol-3-phosphate O-acyltransferase, EC 2.3.1.15
   fa4coa,Anteiso-C15:0 CoA Anteisopentadecanoyl-CoA + Glycerol 3-phosphate + H+ → 1-anteisopentadecanoyl-sn-glycerol 3-phosphate (12-methyl-tetradecanoyl, anteiso-C15) + CoA  (cytosol)
   Genes: GXSPA_RS25045 or (unknown gene and GXSPA_RS20765)

89. anteisopentadecanoyl-1-acylglycerol-3-phosphate O-acyltransferase, EC 2.3.1.51
   1-anteisopentadecanoyl-sn-glycerol 3-phosphate (12-methyl-tetradecanoyl, anteiso-C15) + fa4coa,Anteiso-C15:0 CoA Anteisopentadecanoyl-CoA → CoA + H+ + 1,2-dianteisopentadecanoyl-sn-glycerol 3-phosphate (12-methyl-tetradecanoyl, anteiso-C15)  (cytosol)
   Genes: GXSPA_RS20600

90. anteisopentadecanoyl-phosphatidate cytidylyltransferase, EC 2.7.7.41
   CTP + H+ + 1,2-dianteisopentadecanoyl-sn-glycerol 3-phosphate (12-methyl-tetradecanoyl, anteiso-C15) → CDP-1,2-dianteisopentadecanoylglycerol (12-methyl-tetradecanoyl, anteiso-C15) + Diphosphate  (cytosol)
   Genes: GXSPA_RS07940

91. anteisopentadecanoyl-CDPdiacylglycerolsn-glycerol-3-phosphate 3-phosphatidyltransferase, EC 2.7.8.5
   CDP-1,2-dianteisopentadecanoylglycerol (12-methyl-tetradecanoyl, anteiso-C15) + Glycerol 3-phosphate → CMP + H+ + Phosphatidylglycerophosphate (12-methyl-tetradecanoyl, anteiso-C15)  (cytosol)
   Genes: GXSPA_RS10995

92. anteisopentadecanoyl-Phosphatidylglycerophosphate phosphohydrolase, EC 3.1.3.27
   H2O + Phosphatidylglycerophosphate (12-methyl-tetradecanoyl, anteiso-C15) → Phosphatidylglycerol (12-methyl-tetradecanoyl, anteiso-C15) + phosphate  (cytosol)
   Genes: GXSPA_RS17175 or GXSPA_RS12070

93. anteisopentadecanoyl-CDPdiacylglycerol-serine O-phosphatidyltransferase, EC 2.7.8.8
   CDP-1,2-dianteisopentadecanoylglycerol (12-methyl-tetradecanoyl, anteiso-C15) + L-serine → CMP + H+ + Phosphatidylserine (12-methyl-tetradecanoyl, anteiso-C15)  (cytosol)
   Genes: GXSPA_RS08085

94. anteisopentadecanoyl-phosphatidylserine decarboxylase, EC 4.1.1.65
   H+ + Phosphatidylserine (12-methyl-tetradecanoyl, anteiso-C15) → CO2 + Phosphatidylethanolamine (12-methyl-tetradecanoyl, anteiso-C15)  (cytosol)
   Genes: GXSPA_RS25565

95. anteisoheptadecanoyl-glycerol-3-phosphate O-acyltransferase, EC 2.3.1.15
   fa12coa,Anteiso-C17:0 CoA Anteisoheptadecanoyl-CoA + Glycerol 3-phosphate → 1-anteisoheptadecanoyl-sn-glycerol 3-phosphate (14-methyl-hexadecanoyl, anteiso-C17) + CoA  (cytosol)
   Genes: GXSPA_RS25045 or (GXSPA_RS20765 and unknown gene)

96. anteisoheptadecanoyl-1-acylglycerol-3-phosphate O-acyltransferase, EC 2.3.1.51
   1-anteisoheptadecanoyl-sn-glycerol 3-phosphate (14-methyl-hexadecanoyl, anteiso-C17) + fa12coa,Anteiso-C17:0 CoA Anteisoheptadecanoyl-CoA → CoA + 1,2-dianteisoheptadecanoyl-sn-glycerol 3-phosphate (14-methyl-hexadecanoyl, anteiso-C17)  (cytosol)
   Genes: GXSPA_RS20600

97. anteisoheptadecanoyl-phosphatidate cytidylyltransferase, EC 2.7.7.41
   CTP + H+ + 1,2-dianteisoheptadecanoyl-sn-glycerol 3-phosphate (14-methyl-hexadecanoyl, anteiso-C17) → CDP-1,2-dianteisoheptadecanoylglycerol (14-methyl-hexadecanoyl, anteiso-C17) + Diphosphate  (cytosol)
   Genes: GXSPA_RS07940

98. anteisoheptadecanoyl-CDPdiacylglycerolsn-glycerol-3-phosphate 3-phosphatidyltransferase, EC 2.7.8.5
   CDP-1,2-dianteisoheptadecanoylglycerol (14-methyl-hexadecanoyl, anteiso-C17) + Glycerol 3-phosphate → CMP + H+ + Phosphatidylglycerophosphate (14-methyl-hexadecanoyl, anteiso-C17)  (cytosol)
   Genes: GXSPA_RS10995

Subsystem: Glycerophospholipid metabolism